One subsystem of 303.754 (emmamglass/ProbioticsAndWomensHealth), a genome-scale metabolic model of Pseudomonas putida: 34 reactions and 76 genes.
The model file names no subsystems; reactions are grouped by the subsystem or pathway that their identifiers have in BiGG, VMH, KEGG or MetaCyc, so a group may be only a fragment of its pathway.
Gene identifiers with a prefix, such as ppuh:B479_19660, appear to be sequence matches in KEGG and can belong to other species.

- Cystathionine + H2O -> 2-Oxobutyrate + NH3 + L-Cysteine in the cytosol. Cystathionine gamma-lyase (EC 4.4.1.1), encoded by ppuh:B479_19660.
- H2O + Ectoine <-> (2S)-2-acetamido-4-aminobutanoate in the cytosol. R09800 (EC 3.5.4.44), encoded by rel:REMIM1_PC00148 or thin:CRN91_07760 or htq:FRZ44_08400.
- H2O + (2S)-2-acetamido-4-aminobutanoate <-> L-2,4-Diaminobutyrate + Acetate in the cytosol. N2-acetyl-L-2,4-diaminobutanoate amidohydrolase (EC 3.5.1.-, 3.5.1.125), encoded by rli:RLO149_c026720 or daa:AKL17_0185.
- L-Glutamate + L-Aspartate4-semialdehyde <-> 2-Oxoglutarate + L-2,4-Diaminobutyrate in the cytosol. L-2,4-diaminobutyrate:2-oxoglutarate 4-aminotransferase (EC 2.6.1.-, 2.6.1.76), encoded by scu:SCE1572_25070 or ppuh:B479_17995.
- Ectoine + O2 + 2-Oxoglutarate -> 5-Hydroxyectoine + CO2 + Succinate in the cytosol. rxn07840 (EC 1.14.11.-, 1.14.11.55), encoded by mros:EHO51_05135 or pfs:PFLU_4269.
- 2-Oxoglutarate + phosphoserine <-> L-Glutamate + 3-Phosphonooxypyruvate in the cytosol. 3Php Transaminase (EC 2.6.1.52), encoded by ppud:DW66_1698.
- NAD + 3-Phosphoglycerate <-> 3-Phosphonooxypyruvate + NADH + H+ in the cytosol. Phosphoglycerate Dehydrogenase (EC 1.1.1.95), encoded by ppt:PPS_5004 or rso:RSp0505.
- Acetyl-CoA + L-2,4-Diaminobutyrate -> N-gamma-Acetyldiaminobutyrate + CoA + H+ in the cytosol. L-2,4-diaminobutyrate acetyltransferase (EC 2.3.1.178), encoded by cser:CCO03_13320.
- D-Serine -> NH3 + Pyruvate in the cytosol. D-Serine Ammonia-Lyase (EC 4.3.1.18), encoded by ppuh:B479_15795.
- ATP + L-Aspartate <-> ADP + 4-Phospho-L-aspartate in the cytosol. Aspartate Kinase (EC 2.7.2.4), encoded by ppt:PPS_3817.
- 4-Phospho-L-aspartate + NADPH + H+ <-> NADP + Phosphate + L-Aspartate4-semialdehyde in the cytosol. Aspartate-Semialdehyde Dehydrogenase (EC 1.2.1.11), encoded by kci:CKCE_0405 or ppuh:B479_07635 or ppuh:B479_07630.
- NAD + L-Homoserine <-> NADH + H+ + L-Aspartate4-semialdehyde in the cytosol. Homoserine Dehydrogenase (EC 1.1.1.3), encoded by ppuh:B479_05670 or ppuh:B479_03770.
- NADP + L-Homoserine <-> NADPH + H+ + L-Aspartate4-semialdehyde in the cytosol. Homoserine Dehydrogenase (EC 1.1.1.3), encoded by ppuh:B479_05670 or ppuh:B479_03770.
- Creatine + H2O -> Urea + Sarcosine in the cytosol. Creatine amidinohydrolase (EC 3.5.3.3), encoded by ppuh:B479_11675.
- Sarcosine + H2O + O2 -> H2O2 + Glycine + Formaldehyde in the cytosol. SARCOX-RXN (EC 1.5.3.1), encoded by ppu:PP_0323 or ppuh:B479_11195 or ppuh:B479_16255 or ppuh:B479_16250 or ppuh:B479_02080 or ppuh:B479_02075 or ppt:PPS_0317 or vil:CFK37_09350 or ppuh:B479_16240 or bana:BARAN1_0700 or ppuh:B479_16245 or ctm:Cabther_A2211.
- Lipoylprotein + Glycine + H+ <-> CO2 + S-Aminomethyldihydrolipoylprotein in the cytosol. Glycine-Cleavage Complex (Lipoylprotein), Mitochondrial (EC 1.4.4.2), encoded by ppuh:B479_25495 or ppuh:B479_05235.
- S-Aminomethyldihydrolipoylprotein + Tetrahydrofolate <-> Dihydrolipolprotein + NH3 + 5-10-Methylenetetrahydrofolate in the cytosol. S-Aminomethyldihydrolipoylprotein:(6S)-Tetrahydrofolate Aminomethyltransferase (Ammonia-Forming) (EC 2.1.2.10), encoded by nde:NIDE1059 or ppuh:B479_05225 or ppt:PPS_5047.
- L-Serine + Tetrahydrofolate <-> H2O + Glycine + 5-10-Methylenetetrahydrofolate in the cytosol. 5,10-Methylenetetrahydrofolate:glycine hydroxymethyltransferase (EC 2.1.2.1), encoded by ppt:PPS_0315 or aji:C0Z10_10315 or ppt:PPS_0668.
- L-Allothreonine <-> Glycine + Acetaldehyde in the cytosol. Rxn0-5234.M.Chlamyexp.L-Allo-Threonine (EC 4.1.2.48, 4.1.2.49, 4.1.2.5), encoded by ppuh:B479_02055.
- L-Threonine <-> Glycine + Acetaldehyde in the cytosol. Threonine Aldolase (EC 4.1.2.5), encoded by ppuh:B479_02055.
- NAD + Dihydrolipolprotein <-> NADH + H+ + Lipoylprotein in the cytosol. dihydrolipoylprotein:NAD+ oxidoreductase (EC 1.8.1.4), encoded by ppt:PPS_3808 or pgm:PGRAT_22890 or pael:T223_13385 or ppuh:B479_26565 or thk:CCZ27_18725 or ppt:PPS_3588.
- ATP + L-Homoserine -> O-Phospho-L-homoserine + ADP + H+ in the cytosol. ATP:L-homoserine O-phosphotransferase (EC 2.7.1.39), encoded by haf:C8233_10065 or ppuh:B479_00935 or this:HZT40_22850.
- H2O + O-Phospho-L-homoserine -> Phosphate + L-Threonine in the cytosol. O-Phospho-L-homoserine phospho-lyase (adding water) (EC 4.2.3.1, 4.2.99.2), encoded by ppuh:B479_03760 or ppu:PP_1471.
- L-Threonine -> NH3 + 2-Oxobutyrate in the cytosol. L-serine dehydratase (EC 4.3.1.19), encoded by ppuh:B479_14485 or ppuh:B479_14840 or ppuh:B479_25230.
- Aminoacetone + H2O + O2 -> NH3 + H2O2 + 2-Oxopropanal in the cytosol. Aminoacetone:Oxygen Oxidoreductase(Deaminating) (EC 1.4.3.21, 1.4.3.4), encoded by psec:CCOS191_3239 or psec:CCOS191_3230 or ppuh:B479_24380.
- NAD + Glycerate <-> Hydroxypyruvate + NADH + H+ in the cytosol. D-Glycerate Dehydrogenase (EC 1.1.1.26, 1.1.1.29, 1.1.1.81), encoded by ppuh:B479_04305 or bhk:B4U37_21225 or ppuh:B479_22275.
- NADP + Glycerate <-> NADPH + H+ + Hydroxypyruvate in the cytosol. D-Glycerate Dehydrogenase (EC 1.1.1.79, 1.1.1.81), encoded by bhk:B4U37_21225 or ppuh:B479_22275.
- phosphoserine + H2O -> Phosphate + L-Serine in the cytosol. L-O-Phosphoserine phosphohydrolase (EC 3.1.3.3), encoded by ppud:DW66_5143.
- L-Serine + Indoleglycerol phosphate <-> H2O + L-Tryptophan + Glyceraldehyde3-phosphate in the cytosol. Tryptophan Synthase (EC 4.2.1.20), encoded by ppuh:B479_00740 or ppuh:B479_00745.
- L-Serine -> NH3 + Pyruvate in the cytosol. L-Serine Ammonia-Lyase (EC 4.2.1.13, 4.3.1.17, 4.3.1.19), encoded by ppuh:B479_14485 or ppuh:B479_14840 or ppuh:B479_25230 or ppuh:B479_01920 or ppuh:B479_05230 or ppuh:B479_13570.
- L-Serine + CDP-diacylglycerol <-> ps_BS + CMP + H+ in the cytosol. Cdp-Diacylglycerol:L-Serine 3-Phosphatidyltransferase (EC 2.7.8.8), encoded by ppuh:B479_15730 or ppt:PPS_4520.
- O2 + 2 H+ + Choline + 2 Reducedferredoxin <-> 2 H2O + Betaine aldehyde + 2 Oxidizedferredoxin in the cytosol. choline,reduced-ferredoxin:oxygen oxidoreductase (EC 1.14.15.7), encoded by pmad:BAY61_13365.
- Betaine aldehyde + H2O + NAD <-> BET + NADH + 2 H+ in the cytosol. Betaine-Aldehyde Dehydrogenase (EC 1.2.1.8), encoded by hdi:HDIA_4710 or ppuh:B479_24790 or snj:A7E77_00810 or ppt:PPS_0708.
- H2O + NADP + Betaine aldehyde <-> NADPH + 2 H+ + BET in the cytosol. P-Cumic Alcohol:Nadp+ Oxidoreductase (EC 1.2.1.8), encoded by hdi:HDIA_4710 or ppuh:B479_24790 or snj:A7E77_00810 or ppt:PPS_0708.

Subsystem: Glycine, serine and threonine metabolism